One subsystem of B_uniformis_HM_715 (behzadk/ParaGEM), a genome-scale metabolic model of an organism or community that the file does not name: 7 reactions and 8 genes.
The model file names no subsystems; reactions are grouped by the subsystem or pathway that their identifiers have in BiGG, VMH, KEGG or MetaCyc, so a group may be only a fragment of its pathway.

reaction | equation | compartment | EC | gene rule | PMID
Fumarase | Fumarate + H2O <-> L-Malate | cytosol | 4.2.1.2 | EIY75399_1 | -
Malate dehydrogenase | L-Malate + Nicotinamide adenine dinucleotide <-> H+ + Nicotinamide adenine dinucleotide - reduced + Oxaloacetate | cytosol | 1.1.1.37 | EIY76282_1 or EIY79779_1 | -
Citrate synthase | Acetyl-CoA + H2O + Oxaloacetate -> Citrate + Coenzyme A + H+ | cytosol | 2.3.3.3 | EIY80389_1 | -
Aconitase | Citrate <-> Isocitrate | cytosol | 4.2.1.3 | EIY80391_1 | -
Isocitrate dehydrogenase (NADP) | Isocitrate + Nicotinamide adenine dinucleotide phosphate <-> 2-Oxoglutarate + CO2 + Nicotinamide adenine dinucleotide phosphate - reduced | cytosol | 1.1.1.42 | EIY80390_1 | -
2 oxoglutarate decarboxylase | 2-Oxoglutarate + H+ -> CO2 + Succinic semialdehyde | cytosol | 4.1.1.71 | EIY72426_1 | -
Succinate dehydrogenase | Flavin adenine dinucleotide reduced + Fumarate -> Flavin adenine dinucleotide oxidized + Succinate | cytosol | 1.3.5.1 | EIY80387_1 | -

Genes: EIY80391_1, EIY80389_1, EIY75399_1, EIY80390_1, EIY76282_1, EIY79779_1, EIY72426_1, EIY80387_1

Subsystem: Citric Acid Cycle